A KEGG organism pathway
Organism: Acinetobacter sp. Z1 (Prokaryotes > Bacteria > other Gammaproteobacteria > Acinetobacter)
Genes are placed on KEGG's reference pathway by orthology. The organism may not use every step.
Only part of this genome's gene assignments is listed here.

## Reactions
dTDP-glucose => dTDP-4-oxo-6-deoxy-D-glucose. dTDP-glucose <=> dTDP-4-oxo-6-deoxy-D-glucose + H2O (R06513, EC 4.2.1.46). Catalysed by dTDP-glucose 4,6-dehydratase: rfbB (NGC85_03040).

The pathway described above: Polyketide sugar unit biosynthesis - Acinetobacter sp. Z1
KEGG pathway acik00523
Class: Metabolism > Metabolism of terpenoids and polyketides
